oleate beta-oxidation in an organism or community that the file does not name
Subsystem of output_orthofinder_from_ec042 (PaulineGHG/aucomana), a genome-scale metabolic model of an organism or community that the file does not name. It holds 31 reactions and 11 genes.

reaction | equation | compartment | EC | gene rule | PMID
RXN-11662: fatty oxidation complex subunit alpha [includes: enoyl-CoA hydratase; delta(3)-cis-delta(2)-trans-enoyl-CoA isomerase; 3-hydroxyacyl-CoA dehydrogenase; 3 hydroxybutyryl-CoA epimerase] | (S)-3-hydroxybutanoyl-CoA + NAD+ ⇌ acetoacetyl-CoA + NADH + H+ | cytosol | - | (c2886) or (c4793) | -
ACETYL-COA-ACETYLTRANSFER-RXN: acetyl-CoA acetyltransferase | 2 acetyl-CoA ⇌ CoA + acetoacetyl-CoA | cytosol | - | (c4792) or (c2767) or (c2887) | -
RXN-11667: (S)-3-hydroxybutanoyl-CoA dehydrogenase | (S)-3-hydroxybutanoyl-CoA ⇌ H2O + crotonyl-CoA | cytosol | - | c2886 | -
RXN-12567: fatty oxidation complex subunit alpha [includes: enoyl-CoA hydratase; delta(3)-cis-delta(2)-trans-enoyl-CoA isomerase; 3-hydroxyacyl-CoA dehydrogenase; 3 hydroxybutyryl-CoA epimerase] | (2E)-hexenoyl-CoA + H2O → (S)-3-hydroxyhexanoyl-CoA | cytosol | - | (c2886) or (c4793) | -
RXN-12570: fatty oxidation complex subunit alpha [includes: enoyl-CoA hydratase; delta(3)-cis-delta(2)-trans-enoyl-CoA isomerase; 3-hydroxyacyl-CoA dehydrogenase; 3 hydroxybutyryl-CoA epimerase] | (S)-3-hydroxyhexanoyl-CoA + NAD+ ⇌ 3-oxohexanoyl-CoA + NADH + H+ | cytosol | - | (c2886) or (c4793) | -
RXN-12565: acetyl-CoA acetyltransferase | butanoyl-CoA + acetyl-CoA ⇌ 3-oxohexanoyl-CoA + CoA | cytosol | - | (c4792) or (c2767) or (c2887) | -
RXN-13616: fatty oxidation complex subunit alpha [includes: enoyl-CoA hydratase; delta(3)-cis-delta(2)-trans-enoyl-CoA isomerase; 3-hydroxyacyl-CoA dehydrogenase; 3 hydroxybutyryl-CoA epimerase] | (2E)-dec-2-enoyl-CoA + H2O → (S)-3-hydroxydecanoyl-CoA | cytosol | - | (c2886) or (c4793) | -
RXN-12490: fatty oxidation complex subunit alpha [includes: enoyl-CoA hydratase; delta(3)-cis-delta(2)-trans-enoyl-CoA isomerase; 3-hydroxyacyl-CoA dehydrogenase; 3 hydroxybutyryl-CoA epimerase] | (S)-3-hydroxydecanoyl-CoA + NAD+ → 3-oxodecanoyl-CoA + NADH + H+ | cytosol | - | (c2886) or (c4793) | -
RXN-13617: 3-ketoacyl-CoA thiolase (fatty oxidation complex beta subunit) | 3-oxodecanoyl-CoA + CoA → octanoyl-CoA + acetyl-CoA | cytosol | - | (c4792) or (c2887) | -
RXN-20678: fatty oxidation complex subunit alpha [includes: enoyl-CoA hydratase; delta(3)-cis-delta(2)-trans-enoyl-CoA isomerase; 3-hydroxyacyl-CoA dehydrogenase; 3 hydroxybutyryl-CoA epimerase] | (2E)-oct-2-enoyl-CoA + H2O → (S)-3-hydroxyoctanoyl-CoA | cytosol | - | (c2886) or (c4793) | -
RXN-20679: fatty oxidation complex subunit alpha [includes: enoyl-CoA hydratase; delta(3)-cis-delta(2)-trans-enoyl-CoA isomerase; 3-hydroxyacyl-CoA dehydrogenase; 3 hydroxybutyryl-CoA epimerase] | (S)-3-hydroxyoctanoyl-CoA + NAD+ → 3-oxooctanoyl-CoA + NADH + H+ | cytosol | - | (c2886) or (c4793) | -
RXN-14277: hexanoyl-CoA C-acyltransferase | CoA + 3-oxooctanoyl-CoA → hexanoyl-CoA + acetyl-CoA | cytosol | - | (c4792) or (c2887) | -
RXN-9644: putative acyl-CoA synthetase | oleate + CoA + ATP → oleoyl-CoA + AMP + diphosphate | cytosol | - | (c2209) or (c3109) | -
RXN-17775: probable acyl CoA dehydrogenase | oleoyl-CoA + an oxidized electron-transfer flavoprotein + H+ → (2E,9Z)-octadecenoyl-CoA + a reduced electron-transfer flavoprotein | cytosol | - | (c5275) or (c2090) or (c0371) | -
RXN-17776: fatty oxidation complex subunit alpha [includes: enoyl-CoA hydratase; delta(3)-cis-delta(2)-trans-enoyl-CoA isomerase; 3-hydroxyacyl-CoA dehydrogenase; 3 hydroxybutyryl-CoA epimerase] | (2E,9Z)-octadecenoyl-CoA + H2O → (S)-3-hydroxy-(9Z)-octadecenoyl-CoA | cytosol | - | (c2886) or (c4793) | -
RXN-17777: fatty oxidation complex subunit alpha [includes: enoyl-CoA hydratase; delta(3)-cis-delta(2)-trans-enoyl-CoA isomerase; 3-hydroxyacyl-CoA dehydrogenase; 3 hydroxybutyryl-CoA epimerase] | NAD+ + (S)-3-hydroxy-(9Z)-octadecenoyl-CoA → NADH + H+ + 3-oxo-(9Z)-octadecenoyl-CoA | cytosol | - | (c2886) or (c4793) | -
RXN-17778: 3-ketoacyl-CoA thiolase (fatty oxidation complex beta subunit) | 3-oxo-(9Z)-octadecenoyl-CoA + CoA → (7Z)-hexadecenoyl-CoA + acetyl-CoA | cytosol | - | (c4792) or (c2887) | -
RXN-17779: probable acyl CoA dehydrogenase | (7Z)-hexadecenoyl-CoA + an oxidized electron-transfer flavoprotein + H+ → (2E,7Z)-hexadecenoyl-CoA + a reduced electron-transfer flavoprotein | cytosol | - | (c5275) or (c2090) or (c0371) | -
RXN-17780: fatty oxidation complex subunit alpha [includes: enoyl-CoA hydratase; delta(3)-cis-delta(2)-trans-enoyl-CoA isomerase; 3-hydroxyacyl-CoA dehydrogenase; 3 hydroxybutyryl-CoA epimerase] | (2E,7Z)-hexadecenoyl-CoA + H2O → (S)-3-hydroxy-(7Z)-hexadecenoyl-CoA | cytosol | - | (c2886) or (c4793) | -
RXN-17781: fatty oxidation complex subunit alpha [includes: enoyl-CoA hydratase; delta(3)-cis-delta(2)-trans-enoyl-CoA isomerase; 3-hydroxyacyl-CoA dehydrogenase; 3 hydroxybutyryl-CoA epimerase] | (S)-3-hydroxy-(7Z)-hexadecenoyl-CoA + NAD+ → 3-oxo-(7Z)-hexadecenoyl-CoA + NADH + H+ | cytosol | - | (c2886) or (c4793) | -
RXN-17782: 3-ketoacyl-CoA thiolase (fatty oxidation complex beta subunit) | 3-oxo-(7Z)-hexadecenoyl-CoA + CoA → (5Z)-tetradecenoyl-CoA + acetyl-CoA | cytosol | - | (c4792) or (c2887) | -
RXN-17783: probable acyl CoA dehydrogenase | (5Z)-tetradecenoyl-CoA + an oxidized electron-transfer flavoprotein + H+ → (2E,5Z)-tetradecenoyl-CoA + a reduced electron-transfer flavoprotein | cytosol | - | (c5275) or (c2090) or (c0371) | -
RXN0-5391: fatty oxidation complex subunit alpha [includes: enoyl-CoA hydratase; delta(3)-cis-delta(2)-trans-enoyl-CoA isomerase; 3-hydroxyacyl-CoA dehydrogenase; 3 hydroxybutyryl-CoA epimerase] | (2E,5Z)-tetradecenoyl-CoA ⇌ (3E,5Z)-tetradeca-3,5-dienoyl-CoA | cytosol | - | c4793 | -
RXN0-5390: acyl-CoA thioesterase II | (3E,5Z)-tetradeca-3,5-dienoyl-CoA + H2O → H+ + (3E,5Z)-tetradecadienoate + CoA | cytosol | - | c0571 | -
RXN0-5393: fatty oxidation complex subunit alpha [includes: enoyl-CoA hydratase; delta(3)-cis-delta(2)-trans-enoyl-CoA isomerase; 3-hydroxyacyl-CoA dehydrogenase; 3 hydroxybutyryl-CoA epimerase] | (2E,5Z)-tetradecenoyl-CoA + H2O → (S)-3-hydroxy-(5Z)-tetradecenoyl-CoA | cytosol | - | (c2886) or (c4793) | -
RXN-14393: fatty oxidation complex subunit alpha [includes: enoyl-CoA hydratase; delta(3)-cis-delta(2)-trans-enoyl-CoA isomerase; 3-hydroxyacyl-CoA dehydrogenase; 3 hydroxybutyryl-CoA epimerase] | (S)-3-hydroxy-(5Z)-tetradecenoyl-CoA + NAD+ → 3-oxo-(5Z)-tetradecenoyl-CoA + NADH + H+ | cytosol | - | (c2886) or (c4793) | -
RXN-14394: 3-ketoacyl-CoA thiolase (fatty oxidation complex beta subunit) | 3-oxo-(5Z)-tetradecenoyl-CoA + CoA → (3Z)-dodec-3-enoyl-CoA + acetyl-CoA | cytosol | - | (c4792) or (c2887) | -
RXN-7931: fatty oxidation complex subunit alpha [includes: enoyl-CoA hydratase; delta(3)-cis-delta(2)-trans-enoyl-CoA isomerase; 3-hydroxyacyl-CoA dehydrogenase; 3 hydroxybutyryl-CoA epimerase] | (3Z)-dodec-3-enoyl-CoA ⇌ (2E)-dodec-2-enoyl-CoA | cytosol | - | (c2886) or (c4793) | -
RXN-20675: fatty oxidation complex subunit alpha [includes: enoyl-CoA hydratase; delta(3)-cis-delta(2)-trans-enoyl-CoA isomerase; 3-hydroxyacyl-CoA dehydrogenase; 3 hydroxybutyryl-CoA epimerase] | (2E)-dodec-2-enoyl-CoA + H2O → (S)-3-hydroxydodecanoyl-CoA | cytosol | - | (c2886) or (c4793) | -
RXN-20676: fatty oxidation complex subunit alpha [includes: enoyl-CoA hydratase; delta(3)-cis-delta(2)-trans-enoyl-CoA isomerase; 3-hydroxyacyl-CoA dehydrogenase; 3 hydroxybutyryl-CoA epimerase] | (S)-3-hydroxydodecanoyl-CoA + NAD+ → 3-oxododecanoyl-CoA + NADH + H+ | cytosol | - | (c2886) or (c4793) | -
RXN-14274: decanoyl-CoA C-acyltransferase | 3-oxododecanoyl-CoA + CoA → decanoyl-CoA + acetyl-CoA | cytosol | - | (c4792) or (c2887) | -